A KEGG organism pathway
Organism: Bradyrhizobium sp. I71 (Prokaryotes > Bacteria > Alphaproteobacteria > Bradyrhizobium)
The steps and any description are KEGG's general ones. This genome's genes are matched to them by orthology.
Only part of this genome's gene assignments is listed here.

Reaction sequence 1 (genes listed for only part of it):
Step 1: Nitrate => Nitrite. Nitrite + Acceptor + H2O <=> Nitrate + Reduced acceptor (R00798, EC 1.7.99.-). Catalysed by nitrate reductase (cytochrome): napA (FJV43_11065).
* Alternative to step 1: Nitrate => Nitrite. 2 Ferrocytochrome + Nitrate <=> 2 Ferricytochrome + Nitrite + H2O (R03071, EC 1.9.6.1). Catalysed by nitrate reductase (cytochrome): napA.
Step 2: Nitrite => Nitric oxide. Nitric oxide + H2O + Ferricytochrome c <=> Nitrite + Ferrocytochrome c + H+ (R00783, EC 1.7.2.1). Catalysed by nitrite reductase (NO-forming): nirK (FJV43_11305). Alternatively: Nitric oxide + H2O + Oxidized azurin <=> Nitrite + Reduced azurin + H+ (R00785, EC 1.7.2.1). Catalysed by nitrite reductase (NO-forming): nirK.
Step 3: Nitric oxide => Nitrous oxide. Reaction R00294.
Step 4: Nitrous oxide => Nitrogen. Nitrogen + 2 Ferricytochrome c + H2O <=> Nitrous oxide + 2 Ferrocytochrome c + 2 H+ (R02804, EC 1.7.2.4). Catalysed by nitrous-oxide reductase: nosZ (FJV43_35580).

Further reactions:
* Nitrogen => Ammonia. 16 ATP + Nitrogen + 8 Reduced ferredoxin + 8 H+ + 16 H2O <=> 16 Orthophosphate + 16 ADP + 8 Oxidized ferredoxin + 2 Ammonia + Hydrogen (R05185, EC 1.18.6.1). Catalysed by nitrogenase molybdenum-iron protein alpha chain: nifD (FJV43_07455); nitrogenase iron protein NifH: nifH (FJV43_07245).

The pathway described above: Nitrogen cycle - Bradyrhizobium sp. I71
KEGG pathway brai01310
Class: Pathway map

Modules complete in this genome:
* Denitrification, nitrate => nitrogen (M00529)
